A KEGG organism pathway
Organism: Drosophila arizonae (Eukaryotes > Animals > Insects > Diptera) (part 3 of 9)
The steps and any description are KEGG's general ones. This genome's genes are matched to them by orthology.

Reaction sequence 25:
(5) Dephospho-CoA <=> CoA. ATP + Dephospho-CoA <=> ADP + CoA (R00130, EC 2.7.1.24). Catalysed by dephospho-CoA kinase: Dpck (108620729); phosphopantetheine adenylyltransferase / dephospho-CoA kinase: Ppat-Dpck.

Reaction sequence 26:
(1) Palmitoyl-CoA <=> 3-Dehydrosphinganine. Palmitoyl-CoA + L-Serine <=> 3-Dehydrosphinganine + CoA + CO2 (R01281, EC 2.3.1.50). Catalysed by serine palmitoyltransferase: lace (108611826), Spt-I (108616119).
(2) 3-Dehydrosphinganine <=> Sphinganine. Sphinganine + NADP+ <=> 3-Dehydrosphinganine + NADPH + H+ (R02978, EC 1.1.1.102). Catalysed by 3-dehydrosphinganine reductase: Kdsr (108612882).
(3) Sphinganine <=> Dihydroceramide. Acyl-CoA + Sphinganine <=> CoA + Dihydroceramide (R06517, EC 2.3.1.291). Catalysed by sphingoid base N-palmitoyltransferase: schlank (108618444).
(4) Dihydroceramide <=> N-Acylsphingosine. Dihydroceramide + 2 Ferrocytochrome b5 + Oxygen + 2 H+ <=> N-Acylsphingosine + 2 Ferricytochrome b5 + 2 H2O (R06519, EC 1.14.19.17). Catalysed by sphingolipid 4-desaturase/C4-monooxygenase: ifc (108610628).
(5) N-Acylsphingosine <=> Sphingosine. N-Acylsphingosine + H2O <=> Fatty acid + Sphingosine (R01494, EC 3.5.1.23). Catalysed by alkaline ceramidase: bwa (108609933); neutral ceramidase: CDase (108621350).

Reaction sequence 27:
(1) (Glc)3 (GlcNAc)2 (Man)9 (Asn)1 <=> (Glc)2 (GlcNAc)2 (Man)9 (Asn)1. H2O + G00009 <=> beta-D-Glucose + G00171 (R05979, EC 3.2.1.106). Catalysed by mannosyl-oligosaccharide glucosidase: GCS1 (108619758).
(2) (Glc)2 (GlcNAc)2 (Man)9 (Asn)1 <=> (Glc)1 (GlcNAc)2 (Man)9 (Asn)1. H2O + G00171 <=> D-Glucose + G00010 (R05980, EC 3.2.1.207). Catalysed by mannosyl-oligosaccharide alpha-1,3-glucosidase: GCS2alpha (108618666).
(3) (Glc)1 (GlcNAc)2 (Man)9 (Asn)1 <=> (GlcNAc)2 (Man)9 (Asn)1. H2O + G00010 <=> D-Glucose + G00011 (R05981, EC 3.2.1.207). Catalysed by mannosyl-oligosaccharide alpha-1,3-glucosidase: GCS2alpha.
(4) (GlcNAc)2 (Man)9 (Asn)1 <=> (GlcNAc)2 (Man)8 (Asn)1. H2O + G00011 <=> D-Mannose + G10694 (R06722, EC 3.2.1.209). Catalysed by endoplasmic reticulum Man9GlcNAc2 1,2-alpha-mannosidase: alpha-Man-Ib (108609054).
(5) (GlcNAc)2 (Man)8 (Asn)1 <=> (GlcNAc)2 (Man)5 (Asn)1. G10694 + 3 H2O <=> G00012 + 3 D-Mannose (R12479, EC 3.2.1.113). Catalysed by mannosyl-oligosaccharide alpha-1,2-mannosidase: alpha-Man-Ia (108620320).

Reaction sequence 28:
(1) GTP <=> (8S)-3',8-Cyclo-7,8-dihydroguanosine 5'-triphosphate. GTP + S-Adenosyl-L-methionine + Reduced acceptor <=> (8S)-3',8-Cyclo-7,8-dihydroguanosine 5'-triphosphate + 5'-Deoxyadenosine + L-Methionine + Acceptor (R09394, EC 4.1.99.22). Catalysed by GTP 3',8-cyclase / cyclic pyranopterin monophosphate synthase: Mocs1 (108613923).
(2) (8S)-3',8-Cyclo-7,8-dihydroguanosine 5'-triphosphate <=> Precursor Z. (8S)-3',8-Cyclo-7,8-dihydroguanosine 5'-triphosphate + H2O <=> Precursor Z + Diphosphate (R11372, EC 4.6.1.17). Catalysed by GTP 3',8-cyclase / cyclic pyranopterin monophosphate synthase: Mocs1.
(3) Precursor Z <=> Molybdopterin. Precursor Z + 2 Thiocarboxy-[sulfur-carrier protein] <=> Molybdopterin + 2 Sulfur-carrier protein (R09395, EC 2.8.1.12). Catalysed by molybdopterin synthase catalytic subunit: Mocs2B (108621597).
(4) Molybdopterin <=> Adenylated molybdopterin. ATP + Molybdopterin <=> Diphosphate + Adenylated molybdopterin (R09726, EC 2.7.7.75). Catalysed by gephyrin: cin (108619689).
(5) Adenylated molybdopterin <=> Molybdoenzyme molybdenum cofactor. Adenylated molybdopterin + Molybdate <=> Molybdoenzyme molybdenum cofactor + AMP + H2O (R09735, EC 2.10.1.1). Catalysed by gephyrin: cin.

Reaction sequence 29:
(1) GMP <=> Guanosine. GMP + H2O <=> Guanosine + Orthophosphate (R01227, EC 3.1.3.5). Catalysed by 5'-nucleotidase: 108615267, Nt5b; 5'-nucleotidase: 108615001, 108617087, 108620475.
(2) Guanosine <=> Guanine. Guanosine + Orthophosphate <=> Guanine + alpha-D-Ribose 1-phosphate (R02147, EC 2.4.2.1). Catalysed by purine-nucleoside phosphorylase: 108612947, 108615763.
(3) Guanine <=> Xanthine. Guanine + H2O <=> Xanthine + Ammonia (R01676, EC 3.5.4.3). Catalysed by guanine deaminase: DhpD (108621661).
(4) Xanthine <=> Urate. Reaction R02103 (ry, AOX2), as in step 7 of reaction sequence 10. Alternatively: Reaction R02107 (ry, AOX2), as in step 7 of reaction sequence 10.

Reaction sequence 30:
(1) IMP <=> N6-(1,2-Dicarboxyethyl)-AMP. GTP + IMP + L-Aspartate <=> GDP + Orthophosphate + N6-(1,2-Dicarboxyethyl)-AMP (R01135, EC 6.3.4.4). Catalysed by adenylosuccinate synthase: Adss (108615140).
(2) N6-(1,2-Dicarboxyethyl)-AMP <=> AMP. N6-(1,2-Dicarboxyethyl)-AMP <=> Fumarate + AMP (R01083, EC 4.3.2.2). Catalysed by adenylosuccinate lyase: Adsl.
(3) AMP => ADP. ATP + AMP <=> 2 ADP (R00127, EC 2.7.4.3). Catalysed by adenylate kinase: 108614466, 108614467, Ak2 (108616085); adenylate kinase: Ak6 (108615252). Alternatively: Nucleoside triphosphate + AMP <=> NDP + ADP (R00333, EC 2.7.4.10). Catalysed by nucleoside-triphosphate--adenylate kinase: Ak3 (108620460).
(4) ADP <=> ATP. ATP + NDP <=> ADP + Nucleoside triphosphate (R00331, EC 2.7.4.6). Catalysed by nucleoside-diphosphate kinase: 108619264, nmdyn-D6, awd.

Reaction sequence 31:
(1) 1-Phosphatidyl-D-myo-inositol <=> 1-Phosphatidyl-1D-myo-inositol 4-phosphate. ATP + 1-Phosphatidyl-D-myo-inositol <=> ADP + 1-Phosphatidyl-1D-myo-inositol 4-phosphate (R03361, EC 2.7.1.67). Catalysed by phosphatidylinositol 4-kinase A: Pi4KIIIalpha (108617904); phosphatidylinositol 4-kinase type 2: Pi4KIIalpha (108608843); phosphatidylinositol 4-kinase B: fwd (108608625), 108610258.
(2) 1-Phosphatidyl-1D-myo-inositol 4-phosphate <=> 1-Phosphatidyl-D-myo-inositol 4,5-bisphosphate. ATP + 1-Phosphatidyl-1D-myo-inositol 4-phosphate <=> ADP + 1-Phosphatidyl-D-myo-inositol 4,5-bisphosphate (R03469, EC 2.7.1.68). Catalysed by 1-phosphatidylinositol-4-phosphate 5-kinase: PIP5K59B (108615588), sktl (108617233).
(3) 1-Phosphatidyl-D-myo-inositol 4,5-bisphosphate <=> D-myo-Inositol 1,4,5-trisphosphate. 1-Phosphatidyl-D-myo-inositol 4,5-bisphosphate + H2O <=> D-myo-Inositol 1,4,5-trisphosphate + 1,2-Diacyl-sn-glycerol (R03435, EC 3.1.4.11). Catalysed by phosphatidylinositol phospholipase C, gamma-1: sl (108617824); phosphatidylinositol phospholipase C, beta: Plc21C (108610104), norpA (108618870).
(4) D-myo-Inositol 1,4,5-trisphosphate <=> 1D-myo-Inositol 1,3,4,5-tetrakisphosphate. ATP + D-myo-Inositol 1,4,5-trisphosphate <=> ADP + 1D-myo-Inositol 1,3,4,5-tetrakisphosphate (R03433, EC 2.7.1.127). Catalysed by 1D-myo-inositol-triphosphate 3-kinase: IP3K1 (108611641), IP3K2 (108619186).

Reaction sequence 32:
(1) [Protein]-L-serine <=> (Xyl)1 (Ser)1. UDP-D-xylose + [Protein]-L-serine <=> UDP + G00154 (R05925, EC 2.4.2.26). Catalysed by protein xylosyltransferase: oxt (108613781).
(2) (Xyl)1 (Ser)1 <=> (Gal)1 (Xyl)1 (Ser)1. UDP-D-galactose + G00154 <=> UDP + G00155 (R05926, EC 2.4.1.133). Catalysed by xylosylprotein 4-beta-galactosyltransferase: beta4GalT7 (108619392).
(3) (Gal)1 (Xyl)1 (Ser)1 <=> (Gal)2 (Xyl)1 (Ser)1. UDP-D-galactose + G00155 <=> UDP + G00156 (R05927, EC 2.4.1.134). Catalysed by galactosylxylosylprotein 3-beta-galactosyltransferase: beta3GalTII (108610340).
(4) (Gal)2 (Xyl)1 (Ser)1 <=> (Gal)2 (GlcA)1 (Xyl)1 (Ser)1. UDP-D-glucuronate + G00156 <=> UDP + G00157 (R05928, EC 2.4.1.135). Catalysed by galactosylgalactosylxylosylprotein 3-beta-glucuronosyltransferase 3: GlcAT-I (108618593).

Reaction sequence 33:
(1) Glycine + Lipoylprotein <=> [Protein]-S8-aminomethyldihydrolipoyllysine + CO2 (R03425, EC 1.4.4.2). Catalysed by glycine cleavage system P protein (glycine dehydrogenase): 108620901.
(2) [Protein]-S8-aminomethyldihydrolipoyllysine + Tetrahydrofolate <=> Dihydrolipoylprotein + 5,10-Methylenetetrahydrofolate + Ammonia (R04125, EC 2.1.2.10). Catalysed by glycine cleavage system T protein (aminomethyltransferase): 108611913.
(3) Dihydrolipoylprotein <=> Lipoylprotein. Dihydrolipoylprotein + NAD+ <=> Lipoylprotein + NADH + H+ (R03815, EC 1.8.1.4). Catalysed by dihydrolipoyl dehydrogenase: 108614286.
(4) From the substrate of step 2: Glycine + Tetrahydrofolate <=> Ammonia + 5,10-Methylenetetrahydrofolate. Glycine + Tetrahydrofolate + NAD+ <=> 5,10-Methylenetetrahydrofolate + Ammonia + CO2 + NADH + H+ (R01221, EC 1.4.1.27). Catalysed by glycine cleavage system P protein (glycine dehydrogenase): 108620901; dihydrolipoyl dehydrogenase: 108614286; glycine cleavage system T protein (aminomethyltransferase): 108611913.

Reaction sequence 34:
(1) Acetyl-CoA <=> Malonyl-CoA. ATP + Acetyl-CoA + HCO3- <=> ADP + Orthophosphate + Malonyl-CoA (R00742, EC 6.4.1.2). Catalysed by acetyl-CoA carboxylase / biotin carboxylase 1: ACC (108616607).
(2) Malonyl-CoA <=> Malonyl-[acyl-carrier protein]. Malonyl-CoA + Acyl-carrier protein <=> CoA + Malonyl-[acyl-carrier protein] (R01626, EC 2.3.1.39, 2.3.1.85). Catalysed by [acyl-carrier-protein] S-malonyltransferase: beg (108612503); fatty acid synthase, animal type: FASN2, FASN1, FASN3.
(3) From the substrate of step 1: Acetyl-CoA <=> Acetyl-[acyl-carrier protein]. Acetyl-CoA + Acyl-carrier protein <=> CoA + Acetyl-[acyl-carrier protein] (R01624, EC 2.3.1.85). Catalysed by fatty acid synthase, animal type: FASN2, FASN1, FASN3.
(4) Acetyl-[acyl-carrier protein] + Malonyl-[acyl-carrier protein] <=> Acetoacetyl-[acp]. Reaction R04355 (FASN2, FASN1, FASN3, 108616856), as in step 1 of reaction sequence 1.

Reaction sequence 35:
(1) sn-Glycerol 3-phosphate <=> 1-Acyl-sn-glycerol 3-phosphate. sn-Glycerol 3-phosphate + Acyl-CoA <=> 1-Acyl-sn-glycerol 3-phosphate + CoA (R00851, EC 2.3.1.15). Catalysed by glycerol-3-phosphate O-acyltransferase 1/2: mino (108611056); glycerol-3-phosphate O-acyltransferase 3/4: Gpat4 (108617349).
(2) 1-Acyl-sn-glycerol 3-phosphate <=> Phosphatidate. Phosphatidate + CoA <=> 1-Acyl-sn-glycerol 3-phosphate + Acyl-CoA (R02241, EC 2.3.1.51). Catalysed by lysophosphatidate acyltransferase: Agpat1 (108619907); lysophospholipid acyltransferase 1/2: oys (108616983); lysophosphatidic acid acyltransferase / lysophosphatidylinositol acyltransferase: 108613591, 108613592.
(3) Phosphatidate <=> 1,2-Diacyl-sn-glycerol. Phosphatidate + H2O <=> 1,2-Diacyl-sn-glycerol + Orthophosphate (R02239, EC 3.1.3.4). Catalysed by phospholipid phosphatase: laza (108613956), 108613957, 108613958, 108613959, 108613960, wun (108615761), wun2 (108615762); phosphatidate phosphatase LPIN: Lpin (108615729).
(4) 1,2-Diacyl-sn-glycerol <=> Triacylglycerol. Triacylglycerol + CoA <=> 1,2-Diacyl-sn-glycerol + Acyl-CoA (R02251, EC 2.3.1.20). Catalysed by diacylglycerol O-acyltransferase 1: mdy (108611284).

Reaction sequence 36:
(1) D-Fructose 6-phosphate <=> D-Glucosamine 6-phosphate. L-Glutamine + D-Fructose 6-phosphate <=> L-Glutamate + D-Glucosamine 6-phosphate (R00768, EC 2.6.1.16). Catalysed by glutamine---fructose-6-phosphate transaminase (isomerizing): Gfat1 (108608953), 108620706.
(2) D-Glucosamine 6-phosphate <=> N-Acetyl-D-glucosamine 6-phosphate. Acetyl-CoA + D-Glucosamine 6-phosphate <=> CoA + N-Acetyl-D-glucosamine 6-phosphate (R02058, EC 2.3.1.4). Catalysed by glucosamine-phosphate N-acetyltransferase: Gnpnat (108616199).
(3) N-Acetyl-D-glucosamine 6-phosphate <=> N-Acetyl-alpha-D-glucosamine 1-phosphate (R08193, EC 5.4.2.3). Catalysed by phosphoacetylglucosamine mutase: nst (108612849).
(4) N-Acetyl-alpha-D-glucosamine 1-phosphate <=> UDP-N-acetyl-alpha-D-glucosamine. UTP + N-Acetyl-alpha-D-glucosamine 1-phosphate <=> Diphosphate + UDP-N-acetyl-alpha-D-glucosamine (R00416, EC 2.7.7.23). Catalysed by UDP-N-acetylglucosamine/UDP-N-acetylgalactosamine diphosphorylase: mmy (108611236).

Reaction sequence 37:
(1) C22970 <=> C22971. C22970 + H2O <=> C22971 + Hexadecanoic acid (R13398, EC 3.-.-.-). Catalysed by GPI inositol-deacylase: PGAP1 (108619169).
(2) C22971 <=> C22963. C22971 + H2O <=> C22963 + Ethanolamine phosphate (R13399, EC 3.1.-.-). Catalysed by ethanolamine phosphate phosphodiesterase: PGAP5 (108610151).
(3) C22963 <=> C22964. C22963 + H2O <=> C22964 + Unsaturated fatty acid (R13394, EC 3.1.1.-). Catalysed by post-GPI attachment to proteins factor 3: PGAP3 (108616238).
(4) C22964 <=> C22965. C22964 + Stearoyl-CoA <=> C22965 + CoA (R13396, EC 2.3.1.-). Catalysed by post-GPI attachment to proteins factor 2: 108610600, PGAP2 (108610601), 108617754.

Reaction sequence 38:
(1) 3-Phospho-D-glycerate <=> 3-Phosphonooxypyruvate. 3-Phospho-D-glycerate + NAD+ <=> 3-Phosphonooxypyruvate + NADH + H+ (R01513, EC 1.1.1.95). Catalysed by D-3-phosphoglycerate dehydrogenase / 2-oxoglutarate reductase: 108611657.
(2) 3-Phosphonooxypyruvate <=> O-Phospho-L-serine. O-Phospho-L-serine + 2-Oxoglutarate <=> 3-Phosphonooxypyruvate + L-Glutamate (R04173, EC 2.6.1.52). Catalysed by phosphoserine aminotransferase: 108616062.
(3) O-Phospho-L-serine <=> L-Serine. O-Phospho-L-serine + H2O <=> L-Serine + Orthophosphate (R00582, EC 3.1.3.3). Catalysed by phosphoserine phosphatase: aay (108613157).

Reaction sequence 39:
(1) L-Glutamate <=> 4-Aminobutanoate. L-Glutamate <=> 4-Aminobutanoate + CO2 (R00261, EC 4.1.1.15). Catalysed by glutamate decarboxylase: Gad1 (108613399).
(2) 4-Aminobutanoate <=> Succinate semialdehyde. 4-Aminobutanoate + 2-Oxoglutarate <=> Succinate semialdehyde + L-Glutamate (R01648, EC 2.6.1.19). Catalysed by 4-aminobutyrate aminotransferase / (S)-3-amino-2-methylpropionate transaminase: Gabat (108620452).
(3) Succinate semialdehyde <=> Succinate. Succinate semialdehyde + NAD+ + H2O <=> Succinate + NADH + H+ (R00713, EC 1.2.1.24). Catalysed by succinate-semialdehyde dehydrogenase: Ssadh (108621900).

Reaction sequence 40:
(1) Dimethylallyl diphosphate + Isopentenyl diphosphate <=> Geranyl diphosphate. Dimethylallyl diphosphate + Isopentenyl diphosphate <=> Diphosphate + Geranyl diphosphate (R01658, EC 2.5.1.1). Catalysed by farnesyl diphosphate synthase: Fpps (108617257); geranylgeranyl diphosphate synthase, type III: qm (108613653).
(2) Geranyl diphosphate + Isopentenyl diphosphate <=> trans,trans-Farnesyl diphosphate. Geranyl diphosphate + Isopentenyl diphosphate <=> Diphosphate + trans,trans-Farnesyl diphosphate (R02003, EC 2.5.1.10). Catalysed by farnesyl diphosphate synthase: Fpps; geranylgeranyl diphosphate synthase, type III: qm.
(3) trans,trans-Farnesyl diphosphate + Isopentenyl diphosphate <=> Geranylgeranyl diphosphate. trans,trans-Farnesyl diphosphate + Isopentenyl diphosphate <=> Diphosphate + Geranylgeranyl diphosphate (R02061, EC 2.5.1.29). Catalysed by geranylgeranyl diphosphate synthase, type III: qm.

Reaction sequence 41 (genes listed for only part of it):
(1) L-Methionine <=> S-Adenosyl-L-methionine. Reaction R00177 (Sam-S), as in step 1 of reaction sequence 8.
(2) S-Adenosyl-L-methionine <=> S-Adenosyl-L-homocysteine. Reaction R04858. No gene is listed for this step.
(3) S-Adenosyl-L-homocysteine <=> L-Homocysteine. S-Adenosyl-L-homocysteine + H2O <=> Adenosine + L-Homocysteine (R00192, EC 3.13.2.1). Catalysed by adenosylhomocysteinase: AhcyL2 (108608837), AhcyL1 (108612916), Ahcy (108618219).
(4) L-Serine + L-Homocysteine <=> L-Cystathionine. L-Serine + L-Homocysteine <=> L-Cystathionine + H2O (R01290, EC 4.2.1.22). Catalysed by cystathionine beta-synthase: Cbs (108619926).

Reaction sequence 42:
(1) (Gal)2 (GlcA)1 (Xyl)1 (Ser)1 <=> (Gal)2 (GalNAc)1 (GlcA)1 (Xyl)1 (Ser)1. UDP-N-acetyl-D-galactosamine + G00157 <=> UDP + G00158 (R05929, EC 2.4.1.174). Catalysed by chondroitin sulfate N-acetylgalactosaminyltransferase 1/2: Csgalnact (108615801).
(2) (Gal)2 (GalNAc)1 (GlcA)1 (Xyl)1 (Ser)1 <=> (Gal)2 (GalNAc)1 (GlcA)2 (Xyl)1 (Ser)1. UDP-D-glucuronate + G00158 <=> UDP + G00159 (R05931, EC 2.4.1.226). Catalysed by chondroitin polymerizing factor: Chpf (108619403); chondroitin sulfate synthase: Chsy (108619818).
(3) (Gal)2 (GalNAc)1 (GlcA)2 (Xyl)1 (Ser)1 <=> (Gal)2 (GalNAc)2 (GlcA)2 (Xyl)1 (Ser)1. UDP-N-acetyl-D-galactosamine + G00159 <=> UDP + G00160 (R05932, EC 2.4.1.175). Catalysed by chondroitin polymerizing factor: Chpf; chondroitin sulfate synthase: Chsy.

Reaction sequence 43:
(1) (Gal)2 (GlcA)1 (Xyl)1 (Ser)1 <=> (Gal)2 (GlcA)1 (GlcNAc)1 (Xyl)1 (Ser)1. UDP-N-acetyl-D-glucosamine + G00157 <=> UDP + G00162 (R05930, EC 2.4.1.223). Catalysed by alpha-1,4-N-acetylglucosaminyltransferase EXTL3: botv (108616969).
(2) (Gal)2 (GlcA)1 (GlcNAc)1 (Xyl)1 (Ser)1 <=> (Gal)2 (GlcA)2 (GlcNAc)1 (Xyl)1 (Ser)1. UDP-D-glucuronate + G00162 <=> UDP + G00163 (R05935, EC 2.4.1.225). Catalysed by glucuronyl/N-acetylglucosaminyl transferase EXT1: ttv (108615817); glucuronyl/N-acetylglucosaminyl transferase EXT2: sotv (108615183).
(3) (Gal)2 (GlcA)2 (GlcNAc)1 (Xyl)1 (Ser)1 <=> (Gal)2 (GlcA)2 (GlcNAc)2 (Xyl)1 (Ser)1. UDP-N-acetyl-D-glucosamine + G00163 <=> UDP + G00164 (R05936, EC 2.4.1.224). Catalysed by alpha-1,4-N-acetylglucosaminyltransferase EXTL3: botv.

Reaction sequence 44:
(1) L-Glutamate <=> L-Glutamyl 5-phosphate. ATP + L-Glutamate <=> ADP + L-Glutamyl 5-phosphate (R00239, EC 2.7.2.11). Catalysed by delta-1-pyrroline-5-carboxylate synthetase: P5CS (108614116).
(2) L-Glutamyl 5-phosphate <=> L-Glutamate 5-semialdehyde. L-Glutamate 5-semialdehyde + Orthophosphate + NADP+ <=> L-Glutamyl 5-phosphate + NADPH + H+ (R03313, EC 1.2.1.41). Catalysed by delta-1-pyrroline-5-carboxylate synthetase: P5CS.
(3) L-Glutamate 5-semialdehyde <=> (S)-1-Pyrroline-5-carboxylate. L-Glutamate 5-semialdehyde <=> (S)-1-Pyrroline-5-carboxylate + H2O (R03314). Non-enzymatic.
(4) (S)-1-Pyrroline-5-carboxylate <=> L-Proline. L-Proline + NADP+ <=> (S)-1-Pyrroline-5-carboxylate + NADPH + H+ (R01251, EC 1.5.1.2). Catalysed by pyrroline-5-carboxylate reductase: P5cr (108612422), P5cr-2 (108620804).

Reaction sequence 45:
(1) Triacylglycerol <=> 1,2-Diacyl-sn-glycerol. Triacylglycerol + H2O <=> 1,2-Diacyl-sn-glycerol + Fatty acid (R02250, EC 3.1.1.3). Catalysed by bile salt-stimulated lipase: 108609352, 108620998; pancreatic triacylglycerol lipase: 108619457, 108619896, 108621110, 108621113, 108621117; pancreatic lipase-related protein 1: 108609441; pancreatic lipase-related protein 2: 108611304, 108611547; gastric triacylglycerol lipase: 108609332, Lip1 (108609734), mag (108613496).
(2) 1,2-Diacyl-sn-glycerol <=> 1-Acylglycerol. 1,2-Diacyl-sn-glycerol + H2O <=> 1-Acylglycerol + Fatty acid (R02687, EC 3.1.1.3). Catalysed by bile salt-stimulated lipase: 108609352, 108620998; pancreatic triacylglycerol lipase: 108619457, 108619896, 108621110, 108621113, 108621117; pancreatic lipase-related protein 1: 108609441; pancreatic lipase-related protein 2: 108611304, 108611547; gastric triacylglycerol lipase: 108609332, Lip1, mag.
(3) 1-Acylglycerol <=> Glycerol. 1-Acylglycerol + H2O <=> Glycerol + Fatty acid (R01351, EC 3.1.1.23). Catalysed by abhydrolase domain-containing protein 16A: 108612495.

Reaction sequence 46:
(1) alpha-D-Glucose <=> alpha-D-Glucose 6-phosphate. Reaction R01786 (Hex-C, Hex-A, 108620838, 108621834, 108621835), as in step 1 of reaction sequence 6.
(2) alpha-D-Glucose 6-phosphate <=> D-Glucose 1-phosphate. D-Glucose 1-phosphate <=> alpha-D-Glucose 6-phosphate (R00959, EC 5.4.2.2). Catalysed by phosphoglucomutase: Pgm1 (108614121).
(3) D-Glucose 1-phosphate <=> UDP-glucose. UTP + D-Glucose 1-phosphate <=> Diphosphate + UDP-glucose (R00289, EC 2.7.7.9). Catalysed by UTP--glucose-1-phosphate uridylyltransferase: UGP (108612917).

Reaction sequence 47:
(1) Choline <=> Choline phosphate. ATP + Choline <=> ADP + Choline phosphate (R01021, EC 2.7.1.32). Catalysed by choline/ethanolamine kinase: 108610475.
(2) Choline phosphate <=> CDP-choline. CTP + Choline phosphate <=> Diphosphate + CDP-choline (R01890, EC 2.7.7.15). Catalysed by choline-phosphate cytidylyltransferase: Pcyt2 (108613613).
(3) CDP-choline <=> Phosphatidylcholine. CDP-choline + 1,2-Diacyl-sn-glycerol <=> CMP + Phosphatidylcholine (R01321, EC 2.7.8.2). Catalysed by choline/ethanolamine phosphotransferase: bbc (108615613).

Reaction sequence 48:
(1) Ethanolamine <=> Ethanolamine phosphate. ATP + Ethanolamine <=> ADP + Ethanolamine phosphate (R01468, EC 2.7.1.82). Catalysed by ethanolamine kinase: eas (108619616); choline/ethanolamine kinase: 108610475.
(2) Ethanolamine phosphate <=> CDP-ethanolamine. CTP + Ethanolamine phosphate <=> Diphosphate + CDP-ethanolamine (R02038, EC 2.7.7.14). Catalysed by ethanolamine-phosphate cytidylyltransferase: Pect (108610886).
(3) CDP-ethanolamine <=> Phosphatidylethanolamine. CDP-ethanolamine + 1,2-Diacyl-sn-glycerol <=> CMP + Phosphatidylethanolamine (R02057, EC 2.7.8.1). Catalysed by ethanolaminephosphotransferase: 108609832, 108610048; choline/ethanolamine phosphotransferase: bbc.

Reaction sequence 49 (genes listed for only part of it):
(1) D-Glucose 1-phosphate <=> UDP-glucose. Reaction R00289 (UGP), as in step 3 of reaction sequence 46.
(2) UDP-glucose <=> Amylose. UDP-glucose + Amylose <=> UDP + Amylose (R00292, EC 2.4.1.11). Catalysed by glycogen synthase: GlyS (108608828); glycogenin: Gyg (108616207).
(3) From the substrate of step 1: D-Glucose 1-phosphate <=> ADP-glucose. Reaction R00948. No gene is listed for this step.
(4) ADP-glucose <=> Amylose. Reaction R02421. No gene is listed for this step.
(5) Amylose <=> Starch (R02110, EC 2.4.1.18). Catalysed by 1,4-alpha-glucan branching enzyme: AGBE (108616132).

Reaction sequence 50:
(1) Octanoyl-[acp] <=> [Glycine cleavage system H]-N6-octanoyl-L-lysine. Octanoyl-[acp] + Glycine cleavage system H <=> [Glycine cleavage system H]-N6-octanoyl-L-lysine + Acyl-carrier protein (R12428, EC 2.3.1.181). Catalysed by lipoyl(octanoyl) transferase 2: Lipt2 (108616738).
(2) [Glycine cleavage system H]-N6-octanoyl-L-lysine <=> Dihydrolipoylprotein. [Glycine cleavage system H]-N6-octanoyl-L-lysine + [Fe-S] cluster scaffold protein carrying a [4Fe-4S]2+ cluster + 2 S-Adenosyl-L-methionine + 2 Reduced [2Fe-2S] ferredoxin + 8 H+ <=> Dihydrolipoylprotein + [Fe-S] cluster scaffold protein + 2 Hydrogen sulfide + 4 Fe2+ + 2 L-Methionine + 2 5'-Deoxyadenosine + 2 Oxidized [2Fe-2S] ferredoxin (R12424, EC 2.8.1.8). Catalysed by lipoyl synthase: Las (108612553).
(3) Dihydrolipoylprotein <=> Enzyme N6-(dihydrolipoyl)lysine. Dihydrolipoylprotein + Lipoyl-carrier protein E2 <=> Glycine cleavage system H + Enzyme N6-(dihydrolipoyl)lysine (R12432, EC 2.3.1.204). Catalysed by lipoyltransferase 1: Lipt1 (108616413).

Reaction sequence 51:
(1) 2,22,25-Trideoxyecdysone <=> 2,22-Dideoxyecdysone (R08133, EC 1.14.-.-). Catalysed by ecdysteroid 25-hydroxylase: phtm (108618976).
(2) 2,22-Dideoxyecdysone <=> 2-Deoxyecdysone. 2,22-Dideoxyecdysone + Oxygen + 2 Reduced adrenal ferredoxin + 2 H+ <=> 2-Deoxyecdysone + 2 Oxidized adrenal ferredoxin + H2O (R08134, EC 1.14.15.44). Catalysed by 3-dehydro-2,22-dideoxyecdysone 22-hydroxylase: dib (108613398).
(3) 2-Deoxyecdysone <=> Ecdysone (R08135, EC 1.14.-.-). Catalysed by ecdysteroid 2-hydroxylase: sad (108620742).
(4) Ecdysone <=> 20-Hydroxyecdysone. Ecdysone + Reduced acceptor + Oxygen <=> 20-Hydroxyecdysone + Acceptor + H2O (R02374, EC 1.14.99.22). Catalysed by ecdysone 20-monooxygenase: shd (108613535).

Reaction sequence 52:
(1) D-Mannose <=> D-Mannose 6-phosphate. ATP + D-Mannose <=> ADP + D-Mannose 6-phosphate (R01326, EC 2.7.1.1). Catalysed by hexokinase: Hex-C, Hex-A, 108620838, 108621834, 108621835.
(2) D-Mannose 6-phosphate <=> D-Mannose 1-phosphate (R01818, EC 5.4.2.8). Catalysed by phosphomannomutase: Pmm2 (108612861).
(3) D-Mannose 1-phosphate <=> GDP-mannose. GTP + D-Mannose 1-phosphate <=> Diphosphate + GDP-mannose (R00885, EC 2.7.7.13). Catalysed by mannose-1-phosphate guanylyltransferase: Gmppa (108616907), Gmppb (108621012).

Reaction sequence 53:
(1) L-Arginine <=> L-Ornithine. L-Arginine + H2O <=> L-Ornithine + Urea (R00551, EC 3.5.3.1). Catalysed by arginase: arg (108618290).
(2) L-Ornithine <=> Putrescine. L-Ornithine <=> Putrescine + CO2 (R00670, EC 4.1.1.17). Catalysed by ornithine decarboxylase: 108616251.

Reaction sequence 54 (genes listed for only part of it):
(1) Putrescine <=> N-Acetylputrescine. Reaction R01156. No gene is listed for this step.
(2) N-Acetylputrescine <=> N4-Acetylaminobutanal. N-Acetylputrescine + H2O + Oxygen <=> N4-Acetylaminobutanal + Ammonia + Hydrogen peroxide (R04025, EC 1.4.3.4). Catalysed by monoamine oxidase: shps (108609286).
(3) N4-Acetylaminobutanal <=> 4-Acetamidobutanoate. N4-Acetylaminobutanal + NAD+ + H2O <=> 4-Acetamidobutanoate + NADH + H+ (R05050, EC 1.2.1.3). Catalysed by aldehyde dehydrogenase (NAD+): 108610521, Aldh (108611092), 108621109.
(4) 4-Acetamidobutanoate <=> 4-Aminobutanoate. Reaction R01987. No gene is listed for this step.

Reaction sequence 55:
(1) L-Glutamate <=> gamma-L-Glutamyl-L-cysteine. ATP + L-Glutamate + L-Cysteine <=> ADP + Orthophosphate + gamma-L-Glutamyl-L-cysteine (R00894, EC 6.3.2.2). Catalysed by glutamate---cysteine ligase catalytic subunit: Gclc (108618992); glutamate---cysteine ligase regulatory subunit: Gclm (108608677).
(2) gamma-L-Glutamyl-L-cysteine <=> Glutathione. ATP + gamma-L-Glutamyl-L-cysteine + Glycine <=> ADP + Orthophosphate + Glutathione (R00497, EC 6.3.2.3). Catalysed by glutathione synthase: 108619591.

Reaction sequence 56:
(1) Starch <=> D-Glucose 1-phosphate. Starch + Orthophosphate <=> Amylose + D-Glucose 1-phosphate (R02111, EC 2.4.1.1). Catalysed by glycogen phosphorylase: Glyp (108611111); glycogen debranching enzyme: 108616386.
(2) D-Glucose 1-phosphate <=> D-Glucose 6-phosphate (R08639, EC 5.4.2.2). Catalysed by phosphoglucomutase: Pgm1.

Reaction sequence 57:
(1) L-Proline <=> (S)-1-Pyrroline-5-carboxylate. L-Proline + Quinone <=> (S)-1-Pyrroline-5-carboxylate + Hydroquinone (R01253, EC 1.5.5.2). Catalysed by proline dehydrogenase: slgA (108618437).
(2) (S)-1-Pyrroline-5-carboxylate <=> L-Glutamate 5-semialdehyde. L-Glutamate 5-semialdehyde <=> (S)-1-Pyrroline-5-carboxylate + H2O (R03314). Non-enzymatic.
(3) L-Glutamate 5-semialdehyde <=> L-Glutamate. L-Glutamate 5-semialdehyde + NADP+ + H2O <=> L-Glutamate + NADPH + H+ (R13148, EC 1.2.1.88). Catalysed by 1-pyrroline-5-carboxylate dehydrogenase: P5CDh1 (108613482), P5CDh2 (108621423).

Reaction sequence 58:
(1) GDP-mannose <=> GDP-4-dehydro-6-deoxy-D-mannose. GDP-mannose <=> GDP-4-dehydro-6-deoxy-D-mannose + H2O (R00888, EC 4.2.1.47). Catalysed by GDPmannose 4,6-dehydratase: Gmd (108610152).
(2) GDP-4-dehydro-6-deoxy-D-mannose <=> GDP-L-fucose. GDP-L-fucose + NADP+ <=> GDP-4-dehydro-6-deoxy-D-mannose + NADPH + H+ (R05692, EC 1.1.1.271). Catalysed by GDP-L-fucose synthase: Gmer (108617348).

Reaction sequence 59:
(1) 1-Phosphatidyl-D-myo-inositol <=> (GlcNAc)1 (Ino-P)1. UDP-N-acetyl-D-glucosamine + 1-Phosphatidyl-D-myo-inositol <=> UDP + G00143 (R05916, EC 2.4.1.198). Catalysed by phosphatidylinositol N-acetylglucosaminyltransferase subunit H: PIG-H (108621144); phosphatidylinositol N-acetylglucosaminyltransferase subunit C: PIG-C (108613573); phosphatidylinositol N-acetylglucosaminyltransferase subunit Q: PIG-Q (108617828); phosphatidylinositol N-acetylglucosaminyltransferase subunit P: PIG-P (108621454); dolichol phosphate-mannose biosynthesis regulatory protein: Dpm2 (108613669).
(2) (GlcNAc)1 (Ino-P)1 <=> (GlcN)1 (Ino-P)1. G00143 + H2O <=> G00144 + Acetate (R05917, EC 3.5.1.89). Catalysed by N-acetylglucosaminylphosphatidylinositol deacetylase: PIG-L (108621035).
(3) (GlcN)1 (Ino-P)1 <=> (GlcN)1 (Ino(acyl)-P)1. G00144 + Palmitoyl-CoA <=> G00145 + CoA (R05918, EC 2.3.-.-). Catalysed by glucosaminylphosphatidylinositol acyltransferase: PIG-Wa (108611851), PIG-Wb (108612670), 108612946.
(4) (GlcN)1 (Ino(acyl)-P)1 <=> (GlcN)1 (Ino(acyl)-P)1 (Man)1. Dolichyl phosphate D-mannose + G00145 <=> Dolichyl phosphate + G00146 (R05919, EC 2.4.1.-). Catalysed by GPI mannosyltransferase 1 subunit M: PIG-M (108615614); GPI mannosyltransferase 1 subunit X: PIG-X (108616914).
(5) (GlcN)1 (Ino(acyl)-P)1 (Man)1 <=> (GlcN)1 (Ino(acyl)-P)1 (Man)2. G00146 + Dolichyl phosphate D-mannose <=> G13128 + Dolichyl phosphate (R12350, EC 2.4.1.-). Catalysed by GPI mannosyltransferase 2: PIG-V (108617557).
(6) (GlcN)1 (Ino(acyl)-P)1 (Man)2 <=> (GlcN)1 (Ino(acyl)-P)1 (Man)2 (EtN)1 (P)1. G13128 + Phosphatidylethanolamine <=> G00148 + 1,2-Diacyl-sn-glycerol (R12351, EC 2.7.-.-). Catalysed by GPI ethanolamine phosphate transferase 1: 108613773, 108613778.
(7) (GlcN)1 (Ino(acyl)-P)1 (Man)2 (EtN)1 (P)1 <=> (GlcN)1 (Ino(acyl)-P)1 (Man)3 (EtN)1 (P)1. Dolichyl phosphate D-mannose + G00148 <=> Dolichyl phosphate + G00149 (R05922, EC 2.4.1.-). Catalysed by GPI mannosyltransferase 3: PIG-B (108614600).
(8) (GlcN)1 (Ino(acyl)-P)1 (Man)3 (EtN)1 (P)1 <=> (GlcN)1 (Ino(acyl)-P)1 (Man)3 (EtN)2 (P)2. Phosphatidylethanolamine + G00149 <=> 1,2-Diacyl-sn-glycerol + G13044 (R08107, EC 2.7.-.-). Catalysed by GPI ethanolamine phosphate transferase 2/3 subunit F: PIG-F (108612357); GPI ethanolamine phosphate transferase 3 subunit O: PIG-O (108615685).
(9) (GlcN)1 (Ino(acyl)-P)1 (Man)3 (EtN)2 (P)2 <=> (GlcN)1 (Ino(acyl)-P)1 (Man)3 (EtN)3 (P)3. Phosphatidylethanolamine + G13044 <=> 1,2-Diacyl-sn-glycerol + G13152 (R12702, EC 2.7.-.-). Catalysed by GPI ethanolamine phosphate transferase 2/3 subunit F: PIG-F; ethanolamine phosphate transferase 2 subunit G: PIG-G (108616850).

Reaction sequence 60 (genes listed for only part of it):
(1) D-Ribulose 1,5-bisphosphate <=> 2-Phosphoglycolate + 3-Phospho-D-glycerate. Reaction R03140. No gene is listed for this step.
(2) 2-Phosphoglycolate <=> Glycolate. 2-Phosphoglycolate + H2O <=> Glycolate + Orthophosphate (R01334, EC 3.1.3.18). Catalysed by phosphoglycolate phosphatase: 108612707, 108612716, 108614290, 108614291.
(3) Glycolate + Oxygen <=> Glyoxylate + Hydrogen peroxide (R00475, EC 1.1.3.15). Catalysed by (S)-2-hydroxy-acid oxidase: 108614875, 108615273, 108615918, 108616880.
(4) Hydrogen peroxide => Oxygen. 2 Hydrogen peroxide <=> Oxygen + 2 H2O (R00009, EC 1.11.1.6). Catalysed by catalase: CatB (108609923), Cat (108612880).
(5) From the product of step 3: Glyoxylate + L-Glutamate <=> 2-Oxoglutarate + Glycine. Glycine + 2-Oxoglutarate <=> Glyoxylate + L-Glutamate (R00372, EC 2.6.1.44). Catalysed by alanine-glyoxylate transaminase / serine-glyoxylate transaminase / serine-pyruvate transaminase: Agxt (108618747).
  Alternative to step 5: Glyoxylate <=> Glycine. L-Alanine + Glyoxylate <=> Pyruvate + Glycine (R00369, EC 2.6.1.44). Catalysed by alanine-glyoxylate transaminase / serine-glyoxylate transaminase / serine-pyruvate transaminase: Agxt.

This pathway is Metabolic pathways - Drosophila arizonae.
KEGG pathway daz01100
